Histidine metabolism in an organism or community that the file does not name
Subsystem of SRR9220139.asm1 (Gibbons-Lab/2021_microbiome_course_data), a genome-scale metabolic model of an organism or community that the file does not name. It holds 13 reactions and 14 genes.
The model file names no subsystems; reactions are grouped by the subsystem or pathway that their identifiers have in BiGG, VMH, KEGG or MetaCyc, so a group may be only a fragment of its pathway.

1. Phosphoribosylpyrophosphate synthetase (PRPPS), EC 2.7.6.1
   ATP + Alpha-D-Ribose 5-phosphate <=> AMP + H+ + 5-Phospho-alpha-D-ribose 1-diphosphate  (cytosol)
   Genes: k141_86_10

2. ATP phosphoribosyltransferase (ATPPRT), EC 2.4.2.17
   ATP + 5-Phospho-alpha-D-ribose 1-diphosphate => Diphosphate + 1-(5-Phosphoribosyl)-ATP  (cytosol)
   Genes: k141_198_71

3. Phosphoribosyl-ATP pyrophosphatase (PRATPP), EC 3.6.1.31
   H2O + 1-(5-Phosphoribosyl)-ATP => H+ + Diphosphate + 1-(5-Phosphoribosyl)-AMP  (cytosol)
   Genes: k141_198_64 or k141_198_70 or k141_262_95

4. Phosphoribosyl-AMP cyclohydrolase (PRAMPC), EC 3.5.4.19
   H2O + 1-(5-Phosphoribosyl)-AMP => 1-(5-Phosphoribosyl)-5-[(5-phosphoribosylamino)methylideneamino]imidazole-4-carboxamide  (cytosol)
   Genes: k141_198_64 or k141_198_70

5. 1-(5-phosphoribosyl)-5-[(5-phosphoribosylamino)methylideneamino)imidazole-4-carboxamide isomerase (PRMICI), EC 5.3.1.16
   1-(5-Phosphoribosyl)-5-[(5-phosphoribosylamino)methylideneamino]imidazole-4-carboxamide <=> 5-[(5-phospho-1-deoxyribulos-1-ylamino)methylideneamino]-1-(5-phosphoribosyl)imidazole-4-carboxamide  (cytosol)
   Genes: k141_198_66

6. Imidazole-glycerol-3-phosphate synthase (IG3PS), EC 2.4.2.-, 4.1.3.-
   L-Glutamine + 5-[(5-phospho-1-deoxyribulos-1-ylamino)methylideneamino]-1-(5-phosphoribosyl)imidazole-4-carboxamide => 5-Amino-1-(5-Phospho-D-ribosyl)imidazole-4-carboxamide + D-erythro-1-(Imidazol-4-yl)glycerol 3-phosphate + L-Glutamate + H+  (cytosol)
   Genes: k141_198_65 or k141_198_67 or (k141_198_65 and k141_198_67)

7. Imidazoleglycerol-phosphate dehydratase (IGPDH), EC 4.2.1.19
   D-erythro-1-(Imidazol-4-yl)glycerol 3-phosphate => H2O + 3-(Imidazol-4-yl)-2-oxopropyl phosphate  (cytosol)
   Genes: k141_198_68

8. Histidinol-phosphate transaminase (HSTPT), EC 2.6.1.9
   L-Glutamate + 3-(Imidazol-4-yl)-2-oxopropyl phosphate => 2-Oxoglutarate + L-Histidinol phosphate  (cytosol)
   Genes: k141_196_4 or k141_198_69 or k141_201_27 or k141_262_60

9. Histidinol-phosphatase (HISTP), EC 3.1.3.15
   H2O + L-Histidinol phosphate => L-Histidinol + Phosphate  (cytosol)
   Genes: k141_198_68 or k141_264_12

10. Histidinol dehydrogenase, cytosol (HDH), EC 1.1.1.23
   H2O + L-Histidinol + 2 NAD+ => 3 H+ + L-Histidine + 2 NADH  (cytosol)
   Genes: k141_198_70

11. Histidinol dehydrogenase (HISTD), EC 1.1.1.23
   H2O + L-Histidinol + 2 NAD+ => 3 H+ + L-Histidine + 2 NADH  (cytosol)
   Genes: k141_198_70

12. Histidinol dehydrogenase step (Histidinal forming) (HISTDa)
   L-Histidinol + NAD+ <=> H+ + L-histidinal + NADH  (cytosol)
   Genes: k141_198_70

13. Histidinol dehydrogenase (histidine forming) (HISTDb)
   H2O + L-histidinal + NAD+ => 2 H+ + L-Histidine + NADH  (cytosol)
   Genes: k141_198_70